MetaCyc:tetrahydrofolate biosynthesis II in an organism or community that the file does not name
Subsystem of Model Exported from COBRA Toolbox (emilpaulitz/PCM), a genome-scale metabolic model of an organism or community that the file does not name. It holds 8 reactions and 6 genes.

1. 7,8-dihydroneopterin glycolaldehyde-lyase [6-(hydroxymethyl)-7,8-dihydropterin-forming]
   7,8-Dihydroneopterin → Glycolaldehyde + 6-(Hydroxymethyl)-7,8-dihydropterin  (chloroplast)
   Note: Evidence and GPR from Uniprot or BRENDA

2. 7,8-dihydroneopterin 3'-triphosphate diphosphohydrolase
   H2O, water + 7,8-Dihydroneopterin 3'-triphosphate → Diphosphate, Pyrophosphate + 3 H+, proton + Dihydroneopterin phosphate  (chloroplast)
   Note: Evidence and GPR from Uniprot or BRENDA

3. chorismate:L-glutamine aminotransferase; 2.6.1.85
   Glutamine + H+, proton + Chorismate → Glutamate + 4-Amino-4-deoxychorismate  (chloroplast)
   Genes: ATTsu_0_2G28260

4. 4-amino-4-deoxychorismate pyruvate-lyase; 4.1.3.38
   4-Amino-4-deoxychorismate → Pyruvate + H+, proton + 4-Aminobenzoate; p-ABA  (chloroplast)
   Genes: ATTsu_0_1G32930 and ATTsu_0_2G28990 and At3g55870

5. (7,8-dihydropterin-6-yl)methyl diphosphate:4-aminobenzoate 2-amino-4-hydroxy-7,8-dihydropteridine-6-methenyltransferase
   4-Aminobenzoate; p-ABA + 6-Hydroxymethyl-7,8-dihydropterin diphosphate → Diphosphate, Pyrophosphate + 3 H+, proton + Dihydropteroate  (chloroplast)
   Note: Evidence and GPR from Uniprot or BRENDA

6. 4-amino-4-deoxychorismate pyruvate-lyase; 4.1.3.38
   4-Amino-4-deoxychorismate → Pyruvate + H+, proton + 4-Aminobenzoate; p-ABA  (chloroplast)
   Genes: ATTsu_0_1G32930 and ATTsu_0_2G28990 and At5g05730

7. 4-amino-4-deoxychorismate pyruvate-lyase; 4.1.3.38
   4-Amino-4-deoxychorismate → Pyruvate + H+, proton + 4-Aminobenzoate; p-ABA  (chloroplast)
   Genes: ATTsu_0_2G28990 and ATTsu_0_5G56700 and At3g55870

8. 4-amino-4-deoxychorismate pyruvate-lyase; 4.1.3.38
   4-Amino-4-deoxychorismate → Pyruvate + H+, proton + 4-Aminobenzoate; p-ABA  (chloroplast)
   Genes: ATTsu_0_2G28990 and ATTsu_0_5G56700 and At5g05730